Glycine and Serine Metabolism in an organism or community that the file does not name
Subsystem of iEC1356_Bl21DE3 with protein synthesis (Gotsmy/FBA-Hyb), a genome-scale metabolic model of an organism or community that the file does not name. It holds 4 reactions and 4 genes.
The model file names no subsystems; reactions are grouped by the subsystem or pathway that their identifiers have in BiGG, VMH, KEGG or MetaCyc, so a group may be only a fragment of its pathway.

reaction | equation | compartment | EC | gene rule | PMID
Phosphoglycerate dehydrogenase | 3-Phospho-D-glycerate + Nicotinamide adenine dinucleotide => 3-Phosphohydroxypyruvate + H+ + Nicotinamide adenine dinucleotide - reduced | cytosol | 1.1.1.95 | ECD_RS14345 | -
Phosphoserine transaminase | 3-Phosphohydroxypyruvate + L-Glutamate => 2-Oxoglutarate + O-Phospho-L-serine | cytosol | 2.6.1.52 | ECD_RS04840 | -
Phosphoserine phosphatase (L-serine) | H2O + O-Phospho-L-serine => Phosphate + L-Serine | cytosol | 3.1.3.3 | ECD_RS22515 | -
Glycine hydroxymethyltransferase, reversible | L-Serine + 5,6,7,8-Tetrahydrofolate => Glycine + H2O + 5,10-Methylenetetrahydrofolate | cytosol | 2.1.2.1 | ECD_RS12700 | -

Genes: ECD_RS12700, ECD_RS14345, ECD_RS04840, ECD_RS22515